# Vancomycin resistance - Zymomonas mobilis subsp. mobilis ATCC 10988
KEGG pathway zmm01502
Organism: Zymomonas mobilis subsp. mobilis ATCC 10988 (Prokaryotes > Bacteria > Alphaproteobacteria > Zymomonas)
Genes are placed on KEGG's reference pathway by orthology. The organism may not use every step.
Class: Human Diseases > Drug resistance: antimicrobial

Vancomycin (VCM) is a glycopeptide antibiotic agent that inhibits the synthesis of peptidolgycan in the production of bacterial cell walls. It is active in most Gram-positive bacteria and acts by binding to the D-Ala-D-Ala C-terminus of pentapeptide, thus blocking the addition of subunits to the peptidoglycan backbone. The resistance to VCM was first described among enterococci in the late 1980s in Europe. Subsequently, vancomycin-resistant enteococci (VRE) have been observed in many countries. The genes encoding resistance are carried on plasmids that can tranfer themselves from cell to cell and on tranponsons that can jump from plamids to the chromosome. Up to now, at least six resistance operon types are characterized, namely VanA, VanB, VanC, VanD, VanE and VanG. The VanA and VanB operons are detected on plasmids or in the chromosome, whereas the rest are found in the chromosome. In addition, Streptomyces, which is non-pathogenic, non-glycopeptide-producing actinomycete, also shows high-level resistance to VCM. In Streptomyces, novel genes (vanK and vanJ) are characterized with no counterparts found in the resistance clusters of pathogenic bacteria. The expression of vancomycin resistance pathway is induced by the VanS-VanR two component system, and D-Ala-D-Lac or D-Ala-D-Ser dipsipeptides are formed in place of D-Ala-D-Ala dipeptide. Thus, VCM cannot bind to pentadepsipeptide[D-Lac] or pentadepsipeptide[D-Ser]. The D-Ala-D-Lac variation shows high levels of resistance to VCM, especially in VanA type, wheras the D-Ala-D-Ser variation shows low levels of resistance. The modified pepidoglycan can interact with cross-linking enzymes (PBPs), thus cell wall is successfully formed.

Genes:
* Zmob_0460: D-alanine/D-alanine ligase [K01921; EC 6.3.2.4]
* Zmob_1543: alanine racemase [K01775; EC 5.1.1.1]
* Zmob_0467: UDP-N-acetylmuramoylalanyl-D-glutamyl-2,6-diaminopimelate/D-alanyl-D-alanyl ligase [K01929; EC 6.3.2.10]
* Zmob_0466: phospho-N-acetylmuramoyl-pentapeptide-transferase [K01000; EC 2.7.8.13]
* Zmob_0463: UDP-N-acetylglucosamine--N-acetylmuramyl-(pentapeptide) pyrophosphoryl-undecaprenol N-acetylglucosamine transferase [K02563; EC 2.4.1.227]
